Pathway: Selenocompound metabolism - Dehalococcoides mccartyi CG5
KEGG pathway dmz00450
Organism: Dehalococcoides mccartyi CG5 (Prokaryotes > Bacteria > Chloroflexota > Dehalococcoides)
Projected from a reference pathway through KEGG orthologs, so not all of it need apply to this organism.
Class: Metabolism > Metabolism of other amino acids

## Reactions
  L-Selenomethionine => Selenomethionyl-tRNA(Met). ATP + L-Selenomethionine + tRNA(Met) <=> AMP + Diphosphate + Selenomethionyl-tRNA(Met) (R04773, EC 6.1.1.10). Catalysed by methionyl-tRNA synthetase: X794_01365.
  Selenite => Hydrogen selenide. Hydrogen selenide + 3 NADP+ + 3 H2O <=> Selenite + 3 NADPH + 5 H+ (R03596, EC 1.8.1.9). Catalysed by thioredoxin reductase (NADPH): X794_02125.
  Methylselenic acid => Methaneselenol. 2 NADPH + 2 H+ + Methylselenic acid <=> 2 NADP+ + 2 H2O + Methaneselenol (R09372, EC 1.8.1.9). Catalysed by thioredoxin reductase (NADPH): X794_02125.
